ecModel_batch (SysBioChalmers/EnzymeConstrained_humanModels): Terpenoid backbone biosynthesis
Organism: Homo sapiens
20 reactions and 14 genes.

reaction | equation | compartment | EC | gene rule | PMID
(arm) | acetoacetyl-CoA + acetyl-CoA + H2O -> pmet_HMR_1573 | mitochondria | - | HMGCS1 or HMGCS2 | -
(No1) | 0.0066613 prot_Q01581 [extracellular] + pmet_HMR_1573 [mitochondria] -> CoA [mitochondria] + H+ [mitochondria] + HMG-CoA [mitochondria] | several | - | HMGCS1 | -
(No2) | 0.0066613 prot_P54868 [extracellular] + pmet_HMR_1573 [mitochondria] -> CoA [mitochondria] + H+ [mitochondria] + HMG-CoA [mitochondria] | several | - | HMGCS2 | -
(arm) | farnesyl-PP + 7 isopentenyl-pPP -> pmet_HMR_6901 | cytosol | - | PDSS1 or PDSS2 | -
(No1) | pmet_HMR_6901 [cytosol] + 2.4155e-05 prot_Q5T2R2 [extracellular] -> all-trans-decaprenyl-diphosphate [cytosol] + 7 PPi [cytosol] | several | - | PDSS1 | -
(No2) | pmet_HMR_6901 [cytosol] + 2.4155e-05 prot_Q86YH6 [extracellular] -> all-trans-decaprenyl-diphosphate [cytosol] + 7 PPi [cytosol] | several | - | PDSS2 | -
(No1) | 4-hydroxybenzoate [mitochondria] + all-trans-decaprenyl-diphosphate [mitochondria] + 0.036619 prot_Q96H96 [extracellular] -> 3-decaprenyl-4-hydroxybenzoate [mitochondria] + PPi [mitochondria] | several | - | COQ2 | -
(No1) | 3-decaprenyl-4-hydroxybenzoate [mitochondria] + H+ [mitochondria] + NADPH [mitochondria] + O2 [mitochondria] + 1.177e-05 prot_Q9Y2Z9 [extracellular] -> 3,4-dihydroxy-5-all-trans-decaprenylbenzoate [mitochondria] + H2O [mitochondria] + NADP+ [mitochondria] | several | - | COQ6 | -
(No1) | 3,4-dihydroxy-5-all-trans-decaprenylbenzoate [mitochondria] + SAM [mitochondria] + 3.1566e-06 prot_Q9NZJ6 [extracellular] -> 3-methoxy-4-hydroxy-5-all-trans-decaprenylbenzoate [mitochondria] + H+ [mitochondria] + SAH [mitochondria] | several | - | COQ3 | -
HMR_6906 | 3-methoxy-4-hydroxy-5-all-trans-decaprenylbenzoate + H+ -> 2-methoxy-6-(all-trans-decaprenyl)phenol + CO2 | mitochondria | 4.1.1.- | - | -
(No1) | 2-methoxy-6-(all-trans-decaprenyl)phenol [mitochondria] + 3 H+ [mitochondria] + NADPH [mitochondria] + O2 [mitochondria] + 1.177e-05 prot_Q9Y2Z9 [extracellular] -> 2-methoxy-6-all trans-decaprenyl-2-methoxy-1,4-benzoquinol [mitochondria] + H2O [mitochondria] + NADP+ [mitochondria] | several | - | COQ6 | -
(No1) | 2-methoxy-6-all trans-decaprenyl-2-methoxy-1,4-benzoquinol [mitochondria] + SAM [mitochondria] + 3.1566e-06 prot_Q5HYK3 [extracellular] -> 6-methoxy-3-methyl-2-all-trans-decaprenyl-1,4-benzoquinol [mitochondria] + H+ [mitochondria] + SAH [mitochondria] | several | - | COQ5 | -
(No1) | 6-methoxy-3-methyl-2-all-trans-decaprenyl-1,4-benzoquinol [mitochondria] + H+ [mitochondria] + NADPH [mitochondria] + O2 [mitochondria] + 1.177e-05 prot_Q99807 [extracellular] -> 3-demethylubiquinol-10 [mitochondria] + H2O [mitochondria] + NADP+ [mitochondria] | several | - | COQ7 | -
(No1) | 3-demethylubiquinol-10 [mitochondria] + SAM [mitochondria] + 3.1566e-06 prot_Q9NZJ6 [extracellular] -> 2 H+ [mitochondria] + SAH [mitochondria] + ubiquinol [mitochondria] | several | - | COQ3 | -
HMR_7165 | cysteine -> L-cysteine + H2O | cytosol | - | - | -
(No1) | L-cysteine [cytosol] + farnesyl-PP [cytosol] + 0.00042088 prot_P49354 [extracellular] + 0.00042088 prot_P49356 [extracellular] -> PPi [cytosol] + S-farnesyl-protein [cytosol] | several | - | FNTA and FNTB | -
(No1) | H2O [cytosol] + S-farnesyl-protein [cytosol] + 1.7841e-06 prot_O75844 [extracellular] -> S-farnesyl-L-cysteine [cytosol] | several | - | ZMPSTE24 | -
(No1) | S-farnesyl-L-cysteine [cytosol] + SAM [cytosol] + 0.00022222 prot_O60725 [extracellular] -> S-farnesyl-L-cysteine-methyl ester [cytosol] + H+ [cytosol] + SAH [cytosol] | several | - | ICMT | -
HMR_7169 | S-farnesyl-L-cysteine-methyl ester + H2O -> farnesylcysteine | cytosol | - | - | -
(No1) | farnesylcysteine [cytosol] + H2O [cytosol] + O2 [cytosol] + 2.0886 prot_Q9UHG3 [extracellular] -> 2-trans,6-trans-farnesal [cytosol] + cysteine [cytosol] + H2O2 [cytosol] | several | - | PCYOX1 | -

Genes: HMGCS1, HMGCS2, PDSS1, PDSS2, COQ2, COQ6, COQ3, COQ5, COQ7, FNTA, FNTB, ZMPSTE24, ICMT, PCYOX1